# Metabolic pathways - Enterobacter roggenkampii DSM 16690 (part 7 of 10)
KEGG pathway ern01100
Organism: Enterobacter roggenkampii DSM 16690 (Prokaryotes > Bacteria > Enterobacteria > Enterobacter)
Genes are placed on KEGG's reference pathway by orthology. The organism may not use every step.

Further reactions:
- Malonyl-[acyl-carrier protein] + Hexadecanoyl-[acp] <=> 3-Oxostearoyl-[acp]. Hexadecanoyl-[acp] + Malonyl-[acyl-carrier protein] <=> 3-Oxostearoyl-[acp] + Acyl-carrier protein + CO2 (R07762, EC 2.3.1.179, 2.3.1.41). Catalysed by 3-oxoacyl-[acyl-carrier-protein] synthase I: BFV67_15545, BFV67_20745; 3-oxoacyl-[acyl-carrier-protein] synthase II: BFV67_08140, BFV67_20760.
- 3-Oxostearoyl-[acp] <=> (3R)-3-Hydroxyoctadecanoyl-[acyl-carrier protein]. 3-Oxostearoyl-[acp] + NADPH + H+ <=> (3R)-3-Hydroxyoctadecanoyl-[acyl-carrier protein] + NADP+ (R07763, EC 1.1.1.100). Catalysed by 3-oxoacyl-[acyl-carrier protein] reductase: BFV67_05545, fabG, BFV67_20755.
- (3R)-3-Hydroxyoctadecanoyl-[acyl-carrier protein] <=> (2E)-Octadecenoyl-[acp]. (3R)-3-Hydroxyoctadecanoyl-[acyl-carrier protein] <=> (2E)-Octadecenoyl-[acp] + H2O (R07764, EC 2.3.1.-, 4.2.1.-). Catalysed by 3-hydroxyacyl-[acyl-carrier-protein] dehydratase: BFV67_03910.
- (2E)-Octadecenoyl-[acp] <=> Octadecanoyl-[acyl-carrier protein]. (2E)-Octadecenoyl-[acp] + NADH + H+ <=> Octadecanoyl-[acyl-carrier protein] + NAD+ (R07765, EC 1.3.1.9). Catalysed by enoyl-[acyl-carrier protein] reductase I: BFV67_11825.
- Octanoic acid <=> [Lipoyl-carrier protein E2]-N6-octanoyl-L-lysine. ATP + Octanoic acid + Lipoyl-carrier protein E2 <=> [Lipoyl-carrier protein E2]-N6-octanoyl-L-lysine + AMP + Diphosphate (R12429, EC 6.3.1.20). Catalysed by lipoate---protein ligase: lplA (BFV67_03075).
- Retinol <=> Retinal. Retinol + NAD+ <=> Retinal + NADH + H+ (R02124, EC 1.1.1.1). Catalysed by S-(hydroxymethyl)glutathione dehydrogenase / alcohol dehydrogenase: BFV67_10290; alcohol dehydrogenase, propanol-preferring: BFV67_11150.
- CoA <=> Acyl-carrier protein. CoA + Apo-[acyl-carrier protein] <=> Adenosine 3',5'-bisphosphate + Acyl-carrier protein (R01625, EC 2.7.8.7, 2.7.8.-). Catalysed by holo-[acyl-carrier protein] synthase: acpS (BFV67_16560); enterobactin synthetase component D / holo-[acyl-carrier protein] synthase: BFV67_05450; 4'-phosphopantetheinyl transferase: BFV67_20765.
- Acyl-carrier protein <=> Pantetheine 4'-phosphate. Acyl-carrier protein + H2O <=> Pantetheine 4'-phosphate + Apo-[acyl-carrier protein] (R01623, EC 3.1.4.14). Catalysed by acyl carrier protein phosphodiesterase: BFV67_04530.
- Pantetheine 4'-phosphate <=> Dephospho-CoA. Dephospho-CoA + H2O <=> Pantetheine 4'-phosphate + AMP (R03036, EC 3.6.1.9). Catalysed by nucleoside triphosphate diphosphatase: BFV67_17590.
- Acetoacetyl-CoA <=> (S)-3-Hydroxybutanoyl-CoA. (S)-3-Hydroxybutanoyl-CoA + NADP+ <=> Acetoacetyl-CoA + NADPH + H+ (R01976, EC 1.1.1.157). Catalysed by 3-hydroxybutyryl-CoA dehydrogenase: BFV67_09860.
- (S)-3-Hydroxybutanoyl-CoA <=> (R)-3-Hydroxybutanoyl-CoA (R03276, EC 5.1.2.3). Catalysed by 3-hydroxyacyl-CoA dehydrogenase / enoyl-CoA hydratase / 3-hydroxybutyryl-CoA epimerase: BFV67_15595; 3-hydroxyacyl-CoA dehydrogenase / enoyl-CoA hydratase / 3-hydroxybutyryl-CoA epimerase / enoyl-CoA isomerase: BFV67_21090.
- 3-Oxopropanoate <=> beta-Alanine. beta-Alanine + 2-Oxoglutarate <=> 3-Oxopropanoate + L-Glutamate (R00908, EC 2.6.1.19). Catalysed by 4-aminobutyrate aminotransferase: BFV67_01330, BFV67_09490.
- Propanoyl-CoA <=> Propanoyl phosphate. Propanoyl-CoA + Orthophosphate <=> Propanoyl phosphate + CoA (R00921, EC 2.3.1.8). Catalysed by phosphate acetyltransferase: BFV67_15390.
- Propanoyl-CoA <=> 2-Methylacetoacetyl-CoA. Propanoyl-CoA + Acetyl-CoA <=> CoA + 2-Methylacetoacetyl-CoA (R00927, EC 2.3.1.16). Catalysed by acetyl-CoA acyltransferase: fadI, fadA.
- 2,5-Dichloro-4-oxohex-2-enedioate <=> 2,5-Dichloro-carboxymethylenebut-2-en-4-olide. 2,5-Dichloro-carboxymethylenebut-2-en-4-olide + H2O <=> 2,5-Dichloro-4-oxohex-2-enedioate (R06835, EC 3.1.1.45). Catalysed by carboxymethylenebutenolidase: BFV67_21160.
- Fumarate <=> L-Aspartate. L-Aspartate <=> Fumarate + Ammonia (R00490, EC 4.3.1.1). Catalysed by aspartate ammonia-lyase: BFV67_01870.
- L-Glutamate <=> L-Glutamine. L-Glutamine + H2O <=> L-Glutamate + Ammonia (R00256, EC 3.5.1.2, 6.3.5.5). Catalysed by glutaminase: BFV67_10595; carbamoyl-phosphate synthase large subunit: BFV67_03270; carbamoyl-phosphate synthase small subunit: BFV67_03265.
- 2-Oxoglutaramate <=> 2-Oxoglutarate. 2-Oxoglutaramate + H2O <=> 2-Oxoglutarate + Ammonia (R00269, EC 3.5.1.3). Catalysed by omega-amidase: BFV67_04135.
- L-Glutamate <=> D-Glutamate (R00260, EC 5.1.1.3). Catalysed by glutamate racemase: BFV67_21485.
- 2-Oxoglutarate <=> L-Glutamate. 2 L-Glutamate + NADP+ <=> L-Glutamine + 2-Oxoglutarate + NADPH + H+ (R00114, EC 1.4.1.13). Catalysed by glutamate synthase (NADPH) large chain: BFV67_19660; glutamate synthase (NADPH) small chain: BFV67_19665.
- L-Glutamate <=> (S)-1-Pyrroline-5-carboxylate. (S)-1-Pyrroline-5-carboxylate + NAD+ + 2 H2O <=> L-Glutamate + NADH + H+ (R00707, EC 1.2.1.88). Catalysed by RHH-type transcriptional regulator, proline utilization regulon repressor / proline dehydrogenase / delta 1-pyrroline-5-carboxylate dehydrogenase: putA.
- 2-Hydroxy-3-oxopropanoate <=> 2-Dehydro-3-deoxy-D-glucarate. 2-Hydroxy-3-oxopropanoate + Pyruvate <=> 2-Dehydro-3-deoxy-D-glucarate (R03277, EC 4.1.2.20). Catalysed by 2-dehydro-3-deoxyglucarate aldolase: BFV67_19270.
- Glyoxylate <=> Glycolate. Glycolate + NADP+ <=> Glyoxylate + NADPH + H+ (R00465, EC 1.1.1.79). Catalysed by glyoxylate/hydroxypyruvate/2-ketogluconate reductase: BFV67_00855; glyoxylate/hydroxypyruvate reductase: BFV67_07835.
- (4R)-4-Hydroxy-2-oxoglutarate <=> L-erythro-4-Hydroxyglutamate. L-erythro-4-Hydroxyglutamate + 2-Oxoglutarate <=> (4R)-4-Hydroxy-2-oxoglutarate + L-Glutamate (R05052, EC 2.6.1.1). Catalysed by aspartate aminotransferase: BFV67_07285.
- L-erythro-4-Hydroxyglutamate <=> L-1-Pyrroline-3-hydroxy-5-carboxylate. L-1-Pyrroline-3-hydroxy-5-carboxylate + NAD+ + 2 H2O <=> L-erythro-4-Hydroxyglutamate + NADH + H+ (R04444, EC 1.2.1.88). Catalysed by RHH-type transcriptional regulator, proline utilization regulon repressor / proline dehydrogenase / delta 1-pyrroline-5-carboxylate dehydrogenase: putA.
- L-erythro-4-Hydroxyglutamate <=> L-1-Pyrroline-3-hydroxy-5-carboxylate. L-1-Pyrroline-3-hydroxy-5-carboxylate + NADP+ + 2 H2O <=> L-erythro-4-Hydroxyglutamate + NADPH + H+ (R04445, EC 1.2.1.88). Catalysed by RHH-type transcriptional regulator, proline utilization regulon repressor / proline dehydrogenase / delta 1-pyrroline-5-carboxylate dehydrogenase: putA.
- L-erythro-4-Hydroxyglutamate <=> L-4-Hydroxyglutamate semialdehyde. L-erythro-4-Hydroxyglutamate + NADH + H+ <=> L-4-Hydroxyglutamate semialdehyde + NAD+ + H2O (R05051, EC 1.2.1.88). Catalysed by RHH-type transcriptional regulator, proline utilization regulon repressor / proline dehydrogenase / delta 1-pyrroline-5-carboxylate dehydrogenase: putA.
- Pyridoxine <=> Pyridoxine phosphate. ATP + Pyridoxine <=> ADP + Pyridoxine phosphate (R01909, EC 2.7.1.35). Catalysed by pyridoxine kinase: BFV67_09150, pdxK (BFV67_15945).
- Pyridoxine <=> Pyridoxine phosphate. Pyridoxine + Orthophosphate <=> Pyridoxine phosphate + H2O (R01911, EC 3.1.3.74). Catalysed by sugar-phosphatase / pyridoxal phosphatase: BFV67_21180.
- Glycine <=> L-2-Amino-3-oxobutanoic acid. Acetyl-CoA + Glycine <=> CoA + L-2-Amino-3-oxobutanoic acid (R00371, EC 2.3.1.29). Catalysed by glycine C-acetyltransferase: BFV67_00550.
- Glycine <=> L-Threonine. L-Threonine <=> Glycine + Acetaldehyde (R00751, EC 4.1.2.48). Catalysed by threonine aldolase: BFV67_06965.
- L-Threonine <=> L-2-Amino-3-oxobutanoic acid. L-Threonine + NAD+ <=> L-2-Amino-3-oxobutanoic acid + NADH + H+ (R01465, EC 1.1.1.103). Catalysed by threonine 3-dehydrogenase: BFV67_00555.
- Ammonia <=> Hydroxylamine. Ammonia + NAD+ + H2O <=> Hydroxylamine + NADH + H+ (R00143, EC 1.7.99.1). Catalysed by hydroxylamine reductase: BFV67_06985.
- Ammonia <=> Carbamoyl phosphate. ATP + Ammonia + HCO3- <=> ADP + Carbamoyl phosphate + H2O (R00150, EC 2.7.2.2). Catalysed by carbamate kinase: BFV67_02460, BFV67_17010.
- Carbamoyl phosphate + Oxamate <=> Oxalureate. Carbamoyl phosphate + Oxamate <=> Orthophosphate + Oxalureate (R02937, EC 2.1.3.5). Catalysed by oxamate carbamoyltransferase: BFV67_07620.
- Pyruvate <=> (S)-Lactate. (S)-Lactate + 2 Ferricytochrome c <=> Pyruvate + 2 Ferrocytochrome c + 2 H+ (R00196, EC 1.1.2.3). Catalysed by L-lactate dehydrogenase (cytochrome): lldD (BFV67_00615).
- Acetate <=> Acetyl adenylate. ATP + Acetate <=> Diphosphate + Acetyl adenylate (R00316, EC 6.2.1.1). Catalysed by acetyl-CoA synthetase: BFV67_01610.
- Acetyl adenylate <=> Acetyl-CoA. Acetyl adenylate + CoA <=> AMP + Acetyl-CoA (R00236, EC 6.2.1.1). Catalysed by acetyl-CoA synthetase: BFV67_01610.
- Acetaldehyde <=> Acetate. Acetaldehyde + NAD+ + H2O <=> Acetate + NADH + H+ (R00710, EC 1.2.1.3). Catalysed by aldehyde dehydrogenase (NAD+): BFV67_02710.
- Acetaldehyde <=> Acetate. Acetaldehyde + NADP+ + H2O <=> Acetate + NADPH + H+ (R00711, EC 1.2.1.-). Catalysed by aldehyde dehydrogenase: BFV67_00675.
- Methylphosphonate <=> alpha-D-Ribose 1-methylphosphonate 5-triphosphate. ATP + Methylphosphonate <=> alpha-D-Ribose 1-methylphosphonate 5-triphosphate + Adenine (R10185, EC 2.7.8.37). Catalysed by alpha-D-ribose 1-methylphosphonate 5-triphosphate synthase subunit PhnL: BFV67_01735; alpha-D-ribose 1-methylphosphonate 5-triphosphate synthase subunit PhnI: BFV67_01750; alpha-D-ribose 1-methylphosphonate 5-triphosphate synthase subunit PhnH: BFV67_01755; alpha-D-ribose 1-methylphosphonate 5-triphosphate synthase subunit PhnG: BFV67_01760.
- alpha-D-Ribose 1-methylphosphonate 5-triphosphate <=> alpha-D-Ribose 1-methylphosphonate 5-phosphate. alpha-D-Ribose 1-methylphosphonate 5-triphosphate + H2O <=> alpha-D-Ribose 1-methylphosphonate 5-phosphate + Diphosphate (R10186, EC 3.6.1.63). Catalysed by alpha-D-ribose 1-methylphosphonate 5-triphosphate diphosphatase: BFV67_01730.
- alpha-D-Ribose 1-methylphosphonate 5-phosphate <=> alpha-D-Ribose 1,2-cyclic phosphate 5-phosphate. alpha-D-Ribose 1-methylphosphonate 5-phosphate + S-Adenosyl-L-methionine + Reduced acceptor <=> alpha-D-Ribose 1,2-cyclic phosphate 5-phosphate + Methane + L-Methionine + 5'-Deoxyadenosine + Acceptor (R10204, EC 4.7.1.1). Catalysed by alpha-D-ribose 1-methylphosphonate 5-phosphate C-P lyase: BFV67_01745.
- alpha-D-Ribose 1,2-cyclic phosphate 5-phosphate <=> D-Ribose 1,5-bisphosphate. alpha-D-Ribose 1,2-cyclic phosphate 5-phosphate + H2O <=> D-Ribose 1,5-bisphosphate (R10205, EC 3.1.4.55). Catalysed by phosphoribosyl 1,2-cyclic phosphate phosphodiesterase: BFV67_01715.
- D-Ribose 1,5-bisphosphate <=> 5-Phospho-alpha-D-ribose 1-diphosphate. D-Ribose 1,5-bisphosphate + ATP <=> 5-Phospho-alpha-D-ribose 1-diphosphate + ADP (R06836, EC 2.7.4.23). Catalysed by ribose 1,5-bisphosphokinase: BFV67_01725.
- Acetyl phosphate <=> Acetate. Acetyl phosphate + H2O <=> Acetate + Orthophosphate (R00317, EC 3.6.1.7). Catalysed by acylphosphatase: BFV67_07460.
- Pyruvate <=> Acetyl-CoA. Acetyl-CoA + Formate <=> CoA + Pyruvate (R00212, EC 2.3.1.54). Catalysed by formate C-acetyltransferase: BFV67_07165, BFV67_19225.
- Pyruvate <=> (R)-Lactate. (R)-Lactate + NAD+ <=> Pyruvate + NADH + H+ (R00704, EC 1.1.1.28). Catalysed by D-lactate dehydrogenase (quinone): BFV67_14520; D-lactate dehydrogenase: BFV67_09770.
- Pyruvate <=> L-Cysteine. L-Cysteine + H2O <=> Hydrogen sulfide + Pyruvate + Ammonia (R00782, EC 4.4.1.1, 4.4.1.13, 4.4.1.28). Catalysed by cystathionine gamma-lyase: BFV67_08915; cysteine-S-conjugate beta-lyase: BFV67_18535; cysteine-S-conjugate beta-lyase: BFV67_09225; L-cysteine desulfidase: BFV67_04750.
- L-Cystine <=> Thiocysteine. L-Cystine + H2O <=> Pyruvate + Ammonia + Thiocysteine (R02408, EC 4.4.1.1, 4.4.1.13). Catalysed by cystathionine gamma-lyase: BFV67_08915; cysteine-S-conjugate beta-lyase: BFV67_18535; cysteine-S-conjugate beta-lyase: BFV67_09225.
- L-Cysteate <=> 3-Sulfopyruvate. L-Cysteate + 2-Oxoglutarate <=> 3-Sulfopyruvate + L-Glutamate (R02433, EC 2.6.1.1). Catalysed by aspartate aminotransferase: BFV67_07285.
- D-Alanine <=> D-Alanyl-D-alanine. ATP + 2 D-Alanine <=> ADP + Orthophosphate + D-Alanyl-D-alanine (R01150, EC 6.3.2.4). Catalysed by D-alanine-D-alanine ligase: ddl (BFV67_03510), BFV67_04405.
- D-Alanine <=> O-D-Alanyl-poly(ribitol phosphate). ATP + D-Alanine + Poly(ribitol phosphate) <=> AMP + Diphosphate + O-D-Alanyl-poly(ribitol phosphate) (R02718, EC 6.1.1.13). Catalysed by D-alanine--poly(phosphoribitol) ligase subunit 1: BFV67_07545; D-alanine--poly(phosphoribitol) ligase subunit 2: BFV67_07540.
- Pyruvate <=> Mercaptopyruvate. Mercaptopyruvate + Thioredoxin <=> Hydrogen sulfide + Pyruvate + Thioredoxin disulfide (R03105, EC 2.8.1.2). Catalysed by thiosulfate/3-mercaptopyruvate sulfurtransferase: BFV67_16395.
- L-Cysteine <=> D-Cysteine (R00903, EC 5.1.1.10). Catalysed by amino-acid racemase: BFV67_17850.
- D-Cysteine <=> Pyruvate. D-Cysteine + H2O <=> Hydrogen sulfide + Ammonia + Pyruvate (R01874, EC 4.4.1.15). Catalysed by D-cysteine desulfhydrase: BFV67_13660.
- Pyruvate <=> Acetate. Pyruvate + Ubiquinone + H2O <=> Acetate + Ubiquinol + CO2 (R03145, EC 1.2.5.1). Catalysed by pyruvate dehydrogenase (quinone): BFV67_06970.
- 3-Sulfinylpyruvate <=> 3-Sulfino-L-alanine. 3-Sulfino-L-alanine + 2-Oxoglutarate <=> 3-Sulfinylpyruvate + L-Glutamate (R02619, EC 2.6.1.1). Catalysed by aspartate aminotransferase: BFV67_07285.
- L-Cysteine + [Enzyme]-cysteine <=> [Enzyme]-S-sulfanylcysteine. [Enzyme]-cysteine + L-Cysteine <=> [Enzyme]-S-sulfanylcysteine + L-Alanine (R07460, EC 2.8.1.7). Catalysed by cysteine desulfurase: BFV67_16445.
- Pyruvate <=> (R)-Lactate. (R)-Lactate + Quinone <=> Pyruvate + Hydroquinone (R11591, EC 1.1.5.12). Catalysed by D-lactate dehydrogenase (quinone): BFV67_14520.
- Mercaptopyruvate <=> L-Cysteine. L-Cysteine + 2-Oxoglutarate <=> Mercaptopyruvate + Glutamate (R00896, EC 2.6.1.1). Catalysed by aspartate aminotransferase: BFV67_07285.
- Methylglyoxal <=> Hydroxyacetone. Methylglyoxal + NADPH + H+ <=> Hydroxyacetone + NADP+ (R02528, EC 1.1.1.-). Catalysed by NADP-dependent alcohol dehydrogenase: BFV67_18550.
- Phosphoenolpyruvate <=> Pyruvate. Nucleoside triphosphate + Pyruvate <=> NDP + Phosphoenolpyruvate (R02320, EC 2.7.1.40). Catalysed by pyruvate kinase: BFV67_08910, BFV67_13305.
- Oxaloacetate <=> L-Aspartate. L-Aspartate + H2O + Oxygen <=> Oxaloacetate + Ammonia + Hydrogen peroxide (R00357, EC 1.4.3.16). Catalysed by L-aspartate oxidase: BFV67_16615.
- 2-Oxoglutarate <=> Succinyl-CoA. 2-Oxoglutarate + CoA + NAD+ <=> Succinyl-CoA + CO2 + NADH + H+ (R08549, EC 1.2.1.105). Catalysed by 2-oxoglutarate dehydrogenase E1 component: BFV67_06040; dihydrolipoyl dehydrogenase: BFV67_03635; 2-oxoglutarate dehydrogenase E2 component (dihydrolipoamide succinyltransferase): BFV67_06045.
- D-Glutamate <=> D-Glutamine. D-Glutamine + H2O <=> D-Glutamate + Ammonia (R01579, EC 3.5.1.2). Catalysed by glutaminase: BFV67_10595.
- L-Glutamine <=> D-Glutamine (R00579, EC 5.1.1.10). Catalysed by amino-acid racemase: BFV67_17850.
- Long-chain acyl-[acyl-carrier protein] <=> 5'-Methylthioadenosine. Acyl-[acyl-carrier protein] + S-Adenosyl-L-methionine <=> Acyl-carrier protein + 5'-Methylthioadenosine + N-Acyl-L-homoserine lactone (R08940, EC 2.3.1.184). Catalysed by acyl homoserine lactone synthase: BFV67_10675.
- Succinate semialdehyde <=> 2,4-Dihydroxyhept-2-enedioate. Succinate semialdehyde + Pyruvate <=> 2,4-Dihydroxyhept-2-enedioate (R01647, EC 4.1.2.52). Catalysed by 4-hydroxy-2-oxoheptanedioate aldolase: BFV67_02825.
- 4-Hydroxybutanoic acid <=> Succinate semialdehyde. 4-Hydroxybutanoic acid + NAD+ <=> Succinate semialdehyde + NADH + H+ (R01644, EC 1.1.1.61). Catalysed by 4-hydroxybutyrate dehydrogenase / sulfolactaldehyde 3-reductase: BFV67_21865.
- 2-Methylprop-2-enoyl-CoA <=> (S)-3-Hydroxyisobutyryl-CoA. 2-Methylprop-2-enoyl-CoA + H2O <=> (S)-3-Hydroxyisobutyryl-CoA (R04224, EC 4.2.1.17). Catalysed by enoyl-CoA hydratase: BFV67_09850; 3-hydroxyacyl-CoA dehydrogenase / enoyl-CoA hydratase / 3-hydroxybutyryl-CoA epimerase: BFV67_15595; 3-hydroxyacyl-CoA dehydrogenase / enoyl-CoA hydratase / 3-hydroxybutyryl-CoA epimerase / enoyl-CoA isomerase: BFV67_21090.
- (S)-Methylmalonate semialdehyde <=> Propanoyl-CoA. (S)-Methylmalonate semialdehyde + CoA + NAD+ <=> Propanoyl-CoA + CO2 + NADH + H+ (R00935, EC 1.2.1.27). Catalysed by malonate-semialdehyde dehydrogenase (acetylating) / methylmalonate-semialdehyde dehydrogenase: BFV67_16230.
- (S)-Methylmalonate semialdehyde <=> Methylmalonate. (S)-Methylmalonate semialdehyde + NAD+ + H2O <=> Methylmalonate + NADH + H+ (R03869, EC 1.2.1.3). Catalysed by aldehyde dehydrogenase (NAD+): BFV67_02710.
- (9Z,12Z,15Z)-Octadecatrienoic acid <=> Phosphatidylcholine. Phosphatidylcholine + H2O <=> 1-Acyl-sn-glycero-3-phosphocholine + (9Z,12Z,15Z)-Octadecatrienoic acid (R07859, EC 3.1.1.4). Catalysed by phospholipase A1/A2: BFV67_21205.
- (9Z,12Z,15Z)-Octadecatrienoic acid <=> Phosphatidylcholine. Phosphatidylcholine + H2O <=> 2-Acyl-sn-glycero-3-phosphocholine + (9Z,12Z,15Z)-Octadecatrienoic acid (R07860, EC 3.1.1.32). Catalysed by phospholipase A1/A2: BFV67_21205.
- D-Phenylalanine <=> Phenylpyruvate. D-Phenylalanine + H2O + Quinone <=> Phenylpyruvate + Ammonia + Hydroquinone (R01374, EC 1.4.5.1). Catalysed by D-amino-acid dehydrogenase: BFV67_12990.
- L-Phenylalanine <=> N-Acetyl-L-phenylalanine. Acetyl-CoA + L-Phenylalanine <=> CoA + N-Acetyl-L-phenylalanine (R00693, EC 2.3.1.53). Catalysed by L-phenylalanine/L-methionine N-acetyltransferase: BFV67_01415.
- L-Phenylalanine <=> 2-Phenylacetamide. L-Phenylalanine + Oxygen <=> 2-Phenylacetamide + CO2 (R00698, EC 1.11.1.21). Catalysed by catalase-peroxidase: BFV67_21590.
- 4-Hydroxyphenylacetate <=> 3,4-Dihydroxyphenylacetate. 4-Hydroxyphenylacetate + Oxygen + NADH + H+ <=> 3,4-Dihydroxyphenylacetate + NAD+ + H2O (R02698, EC 1.14.14.9). Catalysed by 4-hydroxyphenylacetate 3-monooxygenase: BFV67_02810; flavin reductase (NADH): BFV67_02805.
- Mandelonitrile <=> Prunasin. Prunasin + H2O <=> Mandelonitrile + D-Glucose (R02558, EC 3.2.1.21). Catalysed by beta-glucosidase: BFV67_14515.
- Prunasin <=> Amygdalin. Prunasin + D-Glucose <=> Amygdalin + H2O (R02985, EC 3.2.1.21). Catalysed by beta-glucosidase: BFV67_14515.
- Quercetin <=> Isoquercitrin. Isoquercitrin + H2O <=> Quercetin + beta-D-Glucose (R13065, EC 3.2.1.21). Catalysed by beta-glucosidase: BFV67_14515.
- 4-Coumaryl alcohol <=> p-Hydroxyphenyl lignin (R04007, EC 1.11.1.21). Catalysed by catalase-peroxidase: BFV67_21590.
- Coniferyl alcohol <=> Guaiacyl lignin (R02596, EC 1.11.1.21). Catalysed by catalase-peroxidase: BFV67_21590.
- Sinapyl alcohol <=> Syringyl lignin (R03919, EC 1.11.1.21). Catalysed by catalase-peroxidase: BFV67_21590.
- Itaconate <=> Itaconyl-CoA. ATP + Itaconate + CoA <=> ADP + Orthophosphate + Itaconyl-CoA (R02404, EC 6.2.1.5). Catalysed by succinyl-CoA synthetase alpha subunit: BFV67_06055; succinyl-CoA synthetase beta subunit: BFV67_06050.
- Glycerone phosphate <=> Methylglyoxal. Glycerone phosphate <=> Methylglyoxal + Orthophosphate (R01016, EC 4.2.3.3). Catalysed by methylglyoxal synthase: BFV67_07425.
- 2-Deoxy-5-keto-D-gluconic acid 6-phosphate <=> 2-Deoxy-5-keto-D-gluconic acid. 2-Deoxy-5-keto-D-gluconic acid + ATP <=> 2-Deoxy-5-keto-D-gluconic acid 6-phosphate + ADP (R05661, EC 2.7.1.92). Catalysed by 5-dehydro-2-deoxygluconokinase: BFV67_16195.
- D-Ribulose 5-phosphate <=> D-Ribulose. ATP + D-Ribulose <=> ADP + D-Ribulose 5-phosphate (R01526, EC 2.7.1.16). Catalysed by L-ribulokinase: BFV67_03370.
- GTP <=> GMP. GTP + H2O <=> GMP + Diphosphate (R00426, EC 3.6.1.9). Catalysed by nucleoside triphosphate diphosphatase: BFV67_17590.
- GTP <=> Guanosine 3'-diphosphate 5'-triphosphate. ATP + GTP <=> AMP + Guanosine 3'-diphosphate 5'-triphosphate (R00429, EC 2.7.6.5). Catalysed by GTP pyrophosphokinase: BFV67_17595; GTP diphosphokinase / guanosine-3',5'-bis(diphosphate) 3'-diphosphatase: BFV67_00405; GTP pyrophosphokinase: BFV67_12295.
- Guanosine 3'-diphosphate 5'-triphosphate <=> Guanosine 3',5'-bis(diphosphate). Guanosine 3'-diphosphate 5'-triphosphate + H2O <=> Guanosine 3',5'-bis(diphosphate) + Orthophosphate (R03409, EC 3.6.1.11, 3.6.1.40). Catalysed by exopolyphosphatase / guanosine-5'-triphosphate,3'-diphosphate pyrophosphatase: BFV67_16150, BFV67_21380.
- Guanosine 3',5'-bis(diphosphate) <=> GDP. Guanosine 3',5'-bis(diphosphate) + H2O <=> GDP + Diphosphate (R00336, EC 3.1.7.2). Catalysed by GTP diphosphokinase / guanosine-3',5'-bis(diphosphate) 3'-diphosphatase: BFV67_00405.
- GDP <=> GTP. GTP + Pyruvate <=> GDP + Phosphoenolpyruvate (R00430, EC 2.7.1.40). Catalysed by pyruvate kinase: BFV67_08910, BFV67_13305.
- GTP <=> 3',5'-Cyclic GMP. GTP <=> 3',5'-Cyclic GMP + Diphosphate (R00434, EC 4.6.1.1). Catalysed by adenylate cyclase, class 1: BFV67_21260.
- GMP <=> Guanosine. ATP + Guanosine <=> ADP + GMP (R01228, EC 2.7.1.73). Catalysed by inosine kinase: BFV67_04955.
- Guanine <=> GMP. GMP + Diphosphate <=> Guanine + 5-Phospho-alpha-D-ribose 1-diphosphate (R01229, EC 2.4.2.22, 2.4.2.8). Catalysed by hypoxanthine phosphoribosyltransferase: BFV67_03685; xanthine phosphoribosyltransferase: BFV67_04205.
- Xanthine <=> Xanthosine 5'-phosphate. Xanthosine 5'-phosphate + Diphosphate <=> Xanthine + 5-Phospho-alpha-D-ribose 1-diphosphate (R02142, EC 2.4.2.22, 2.4.2.8). Catalysed by hypoxanthine phosphoribosyltransferase: BFV67_03685; xanthine phosphoribosyltransferase: BFV67_04205.
- Xanthosine 5'-phosphate <=> Xanthosine. Xanthosine 5'-phosphate + H2O <=> Xanthosine + Orthophosphate (R02719, EC 3.1.3.5). Catalysed by 5'-nucleotidase: BFV67_05870; 5'/3'-nucleotidase: BFV67_17475; 5'-nucleotidase / UDP-sugar diphosphatase: ushA.
- Xanthosine <=> Xanthine. Xanthosine + Orthophosphate <=> Xanthine + alpha-D-Ribose 1-phosphate (R02297, EC 2.4.2.1). Catalysed by purine-nucleoside phosphorylase: BFV67_03070; purine/pyrimidine-nucleoside phosphorylase: BFV67_04465.
- dGTP <=> dGMP. dGTP + H2O <=> dGMP + Diphosphate (R01855, EC 3.6.1.-). Catalysed by XTP/dITP diphosphohydrolase: BFV67_18275.
- dGTP <=> Deoxyguanosine. dGTP + H2O <=> Deoxyguanosine + Triphosphate (R01856, EC 3.1.5.1). Catalysed by dGTPase: BFV67_03820.
- Deoxyguanosine <=> dGMP. dGMP + H2O <=> Deoxyguanosine + Orthophosphate (R01968, EC 3.1.3.5, 3.1.3.89). Catalysed by 5'-nucleotidase: BFV67_05870; 5'/3'-nucleotidase: BFV67_17475; 5'-nucleotidase: BFV67_15055; 5'-deoxynucleotidase: BFV67_15360; 5'-nucleotidase / UDP-sugar diphosphatase: ushA.
- Deoxyguanosine <=> Guanine. Deoxyguanosine + Orthophosphate <=> Guanine + 2-Deoxy-D-ribose 1-phosphate (R01969, EC 2.4.2.1). Catalysed by purine-nucleoside phosphorylase: BFV67_03070.
- GTP <=> dGTP. GTP + Formate <=> dGTP + CO2 + H2O (R11633, EC 1.1.98.6). Catalysed by ribonucleoside-triphosphate reductase (formate): BFV67_02400.
- Dihydrofolate <=> Folate. Dihydrofolate + NAD+ <=> Folate + NADH + H+ (R02235, EC 1.5.1.3). Catalysed by dihydrofolate reductase: folA.
- Folate <=> Tetrahydrofolate. Tetrahydrofolate + 2 NAD+ <=> Folate + 2 NADH + 2 H+ (R00937, EC 1.5.1.3). Catalysed by dihydrofolate reductase: folA.
- Tetrahydrofolate <=> 10-Formyltetrahydrofolate. 10-Formyltetrahydrofolate + H2O <=> Formate + Tetrahydrofolate (R00944, EC 3.5.1.10). Catalysed by formyltetrahydrofolate deformylase: BFV67_12565.
- Folinic acid <=> 5,10-Methenyltetrahydrofolate. ATP + Folinic acid + H+ <=> ADP + Orthophosphate + 5,10-Methenyltetrahydrofolate (R02301, EC 6.3.3.2). Catalysed by 5-formyltetrahydrofolate cyclo-ligase: BFV67_18105.
- Tetrahydrofolate <=> 10-Formyltetrahydrofolate. L-Methionyl-tRNA + 10-Formyltetrahydrofolate <=> Tetrahydrofolate + N-Formylmethionyl-tRNA (R03940, EC 2.1.2.9). Catalysed by methionyl-tRNA formyltransferase: BFV67_20015.
- Tetrahydrofolate <=> 5,10-Methenyltetrahydrofolate. 5'-Phosphoribosylglycinamide + 5,10-Methenyltetrahydrofolate + H2O <=> 5'-Phosphoribosyl-N-formylglycinamide + Tetrahydrofolate (R04326, EC 2.1.2.2). Catalysed by phosphoribosylglycinamide formyltransferase 1: BFV67_16140.
- Folate <=> Tetrahydrofolate. Tetrahydrofolate + 2 NADP+ <=> Folate + 2 NADPH + 2 H+ (R00940, EC 1.5.1.3). Catalysed by dihydrofolate reductase: folA.
- Dihydrofolate <=> Folate. Dihydrofolate + NADP+ <=> Folate + NADPH + H+ (R02236, EC 1.5.1.3). Catalysed by dihydrofolate reductase: folA.
- Thiosulfate <=> Sulfite. Thiosulfate + Cyanide ion <=> Sulfite + Thiocyanate (R01931, EC 2.8.1.1). Catalysed by thiosulfate/3-mercaptopyruvate sulfurtransferase: BFV67_16395; thiosulfate sulfurtransferase: BFV67_20590.
- P1,P4-Bis(5'-adenosyl)tetraphosphate <=> ADP. P1,P4-Bis(5'-adenosyl)tetraphosphate + H2O <=> 2 ADP (R00125, EC 3.6.1.41). Catalysed by bis(5'-nucleosyl)-tetraphosphatase (symmetrical): BFV67_03300.
- AMP <=> Adenine. AMP + H2O <=> Adenine + D-Ribose 5-phosphate (R00182, EC 3.2.2.4). Catalysed by AMP nucleosidase: BFV67_13995; pyrimidine/purine-5'-nucleotide nucleosidase: BFV67_17655.
- Adenosine <=> Adenine. Adenosine + Orthophosphate <=> Adenine + alpha-D-Ribose 1-phosphate (R01561, EC 2.4.2.1). Catalysed by purine-nucleoside phosphorylase: BFV67_03070; purine-nucleoside/S-methyl-5'-thioadenosine phosphorylase / adenosine deaminase: BFV67_16705; purine/pyrimidine-nucleoside phosphorylase: BFV67_04465.
- AMP <=> Adenine. AMP + Diphosphate <=> Adenine + 5-Phospho-alpha-D-ribose 1-diphosphate (R00190, EC 2.4.2.7). Catalysed by adenine phosphoribosyltransferase: BFV67_04920.
- ATP <=> AMP. ATP + H2O <=> AMP + Diphosphate (R00087, EC 3.6.1.9). Catalysed by nucleoside triphosphate diphosphatase: BFV67_17590.
- ATP <=> 3',5'-Cyclic AMP. ATP <=> 3',5'-Cyclic AMP + Diphosphate (R00089, EC 4.6.1.1). Catalysed by adenylate cyclase, class 1: BFV67_21260.
- 3',5'-Cyclic AMP <=> AMP. 3',5'-Cyclic AMP + H2O <=> AMP (R00191, EC 3.1.4.53). Catalysed by 3',5'-cyclic-AMP phosphodiesterase: BFV67_18655.
- dATP <=> dADP. dATP + Pyruvate <=> dADP + Phosphoenolpyruvate (R01138, EC 2.7.1.40). Catalysed by pyruvate kinase: BFV67_08910, BFV67_13305.
- dADP <=> dAMP. ATP + dAMP <=> ADP + dADP (R01547, EC 2.7.4.3). Catalysed by adenylate kinase: BFV67_04945.
- dAMP <=> Deoxyadenosine. dAMP + H2O <=> Deoxyadenosine + Orthophosphate (R02088, EC 3.1.3.5, 3.1.3.89). Catalysed by 5'-nucleotidase: BFV67_05870; 5'/3'-nucleotidase: BFV67_17475; 5'-nucleotidase: BFV67_15055; 5'-deoxynucleotidase: BFV67_15360; 5'-nucleotidase / UDP-sugar diphosphatase: ushA.
- Deoxyadenosine <=> Deoxyinosine. Deoxyadenosine + H2O <=> Deoxyinosine + Ammonia (R02556, EC 3.5.4.4). Catalysed by adenosine deaminase: BFV67_09220.
- Deoxyadenosine <=> Adenine. Deoxyadenosine + Orthophosphate <=> Adenine + 2-Deoxy-D-ribose 1-phosphate (R02557, EC 2.4.2.1). Catalysed by purine-nucleoside phosphorylase: BFV67_03070.
- ATP <=> dATP. ATP + Formate <=> dATP + CO2 + H2O (R11634, EC 1.1.98.6). Catalysed by ribonucleoside-triphosphate reductase (formate): BFV67_02400.
- Methanesulfonic acid <=> Sulfite. Methanesulfonic acid + Reduced FMN + Oxygen <=> FMN + Sulfite + H2O + Formaldehyde (R10206, EC 1.14.14.34, 1.14.14.5). Catalysed by FMN reductase: BFV67_07330; alkanesulfonate monooxygenase: BFV67_07320.
